Pathway: Folate transport and metabolism - Plantactinospora sp. BC1
KEGG pathway plab04981
Organism: Plantactinospora sp. BC1 (Prokaryotes > Bacteria > Actinomycetota > Plantactinospora)
Genes are placed on KEGG's reference pathway by orthology. The organism may not use every step.
Class: Organismal Systems > Digestive system

## Genes
* C6361_12115: 5-formyltetrahydrofolate cyclo-ligase [K01934; EC 6.3.3.2]
* C6361_03655: serine hydroxymethyltransferase [K00600; EC 2.1.2.1]
* C6361_20615: serine hydroxymethyltransferase [K00600; EC 2.1.2.1]
* glyA (C6361_25580): serine hydroxymethyltransferase [K00600; EC 2.1.2.1]
* C6361_12815: methyltransferase [K00560; EC 2.1.1.45]
* metH (C6361_03075): methionine synthase [K00548; EC 2.1.1.13]
* C6361_35600: methionine synthase [K00548; EC 2.1.1.13]
